Pseudomonas_aeruginosa_W45909_SEED_model (liaochen1988/Source_code_for_Pseudomonas_Metabolomics_Paper): Lysine biosynthesis
Organism: Pseudomonas aeruginosa
9 reactions and 4 genes.
The model file names no subsystems; reactions are grouped by the subsystem or pathway that their identifiers have in BiGG, VMH, KEGG or MetaCyc, so a group may be only a fragment of its pathway.

1. rxn03012, EC 3.5.99.-
   L-2-Amino-6-oxopimelate -> H2O + H+ + tetrahydrodipicolinate  (cytosol_0)
   Genes: unknown gene

2. Succinyl CoA 2 3 4 5 tetrahydropyridine 2 6 dicarboxylate N succinyltransferase, EC 2.3.1.117
   CoA + N-Succinyl-L-2-amino-6-oxopimelate -> H2O + Succinyl-CoA + tetrahydrodipicolinate  (cytosol_0)
   Genes: fig|287.6636.peg.1373 or fig|287.6636.peg.1373

3. N-Succinyl-LL-2,6-diaminoheptanedioate amidohydrolase, EC 3.5.1.18
   H2O + N-Succinyl-L-2,6-diaminopimelate <-> Succinate + LL-2,6-Diaminopimelate  (cytosol_0)
   Genes: fig|287.6636.peg.4216

4. LL-2,6-Diaminoheptanedioate 2-epimerase, EC 5.1.1.7
   LL-2,6-Diaminopimelate <-> meso-2,6-Diaminopimelate  (cytosol_0)
   Genes: fig|287.6636.peg.6139

5. meso 2 6 diaminoheptanedioate carboxy lyase L lysine forming, EC 4.1.1.20
   H+ + meso-2,6-Diaminopimelate -> CO2 + L-Lysine  (cytosol_0)
   Genes: fig|287.6636.peg.6138

6. UDP N acetylmuramoyl L alanyl D glutamate L meso 2 6 diaminoheptanedioate gamma ligase ADP forming, EC 6.3.2.13
   meso-2,6-Diaminopimelate + ATP + UDP-N-acetylmuramoyl-L-alanyl-D-glutamate -> ADP + H+ + Phosphate + UDP-N-acetylmuramoyl-L-alanyl-D-gamma-glutamyl-meso-2-6-diaminopimelate  (cytosol_0)
   Genes: unknown gene

7. UDP N acetylmuramoyl L alanyl D glutamyl meso 2 6 diaminoheptanedioate D alanyl D alanine ligaseADP forming, EC 6.3.2.10, 6.3.2.15
   UDP-N-acetylmuramoyl-L-alanyl-D-gamma-glutamyl-meso-2-6-diaminopimelate + Ala-Ala + ATP -> Phosphate + UDP-N-acetylmuramoyl-L-alanyl-D-glutamyl-6-carboxy-L-lysyl-D-alanyl- D-alanine + ADP + H+  (cytosol_0)
   Genes: unknown gene

8. 2,3,4,5-Tetrahydrodipicolinate:NADP+ oxidoreductase, EC 1.3.1.26
   H+ + NADPH + Dihydrodipicolinate -> tetrahydrodipicolinate + NADP  (cytosol_0)
   Genes: unknown gene

9. L-2-Aminoadipate:2-oxoglutarate aminotransferase, EC 2.6.1.39
   L-Glutamate + 2-Oxoadipate -> L-2-Aminoadipate + 2-Oxoglutarate  (cytosol_0)
   Genes: unknown gene